One subsystem of 177416.18 (emmamglass/Bacterial_Pathogens_GENRE_Database), a genome-scale metabolic model of Francisella tularensis subsp. tularensis SCHU S4: 18 reactions and 7 genes.
The model file names no subsystems; reactions are grouped by the subsystem or pathway that their identifiers have in BiGG, VMH, KEGG or MetaCyc, so a group may be only a fragment of its pathway.
The model names genes by KEGG entries, such as ftu:FTT_1529. These are probably homologs, not this organism's own genes.

1. 2-Methylbutanoyl-Coa:(Acceptor) Oxidoreductase, EC 1.3.8.1, 1.3.99.12, 1.3.99.3
   2-Methylbutyryl-CoA + A <=> Tiglyl-CoA + AH2  (cytosol)
   Genes: ftu:FTT_1529

2. Unsaturated Acyl-Coa Hydratase, EC 4.2.1.17
   2-methyl-3-hydroxy-butyryl-CoA <=> H2O + Tiglyl-CoA  (cytosol)
   Genes: dex:HWD60_13890

3. 2-methylpropanoyl-CoA:(acceptor) 2,3-oxidoreductase, EC 1.3.8.1, 1.3.99.-, 1.3.99.12
   Isobutyryl-CoA + A <=> Methacrylyl-CoA + AH2  (cytosol)
   Genes: ftu:FTT_1529

4. (S)-3-Hydroxyisobutyryl-CoA hydro-lyase, EC 4.2.1.17
   H2O + Methacrylyl-CoA <=> (S)-3-Hydroxyisobutyryl-CoA  (cytosol)
   Genes: dex:HWD60_13890

5. Isovaleryl-Coa Dehydrogenase, EC 1.3.8.4, 1.3.99.10, 1.3.99.3
   Isovaleryl-CoA + FAD <=> Dimethylacryloyl-CoA + FADH2  (cytosol)
   Genes: ftu:FTT_1529

6. Enoyl-Coa Hydratase, 3-Hydroxyisovaleryl-Coa Forming, EC 4.2.1.17
   H2O + Dimethylacryloyl-CoA <=> 3-Hydroxyisovaleryl-CoA  (cytosol)
   Genes: dex:HWD60_13890

7. Acetyl-Coa C-Acyltransferase, EC 2.3.1.16, 2.3.1.9
   2-Methylacetoacetyl-CoA + CoA <=> Acetyl-CoA + Propionyl-CoA  (cytosol)
   Genes: ftu:FTT_1531

8. 3-Hydroxy-2-methylpropanoate:NAD+ oxidoreductase, EC 1.1.1.31, 1.1.1.35
   (2R)-3-hydroxy-2-methylpropanoate + NAD <=> (2S)-2-methyl-3-oxopropanoate + NADH + H+  (cytosol)
   Genes: ftq:RO31_1964

9. (S)-Methylmalonate semialdehyde:NAD+ oxidoreductase, EC 1.2.1.3
   3-Oxo-2-methylpropanoate + H2O + NAD <=> Methylmalonate + NADH + 2 H+  (cytosol)
   Genes: ftu:FTT_0552

10. Valine Transaminase, EC 2.6.1.42, 2.6.1.6
   2-Oxoglutarate + L-Valine <=> L-Glutamate + 3-Methyl-2-oxobutanoate  (cytosol)
   Genes: ftu:FTT_0251

11. Isoleucine Transaminase, EC 2.6.1.42
   2-Oxoglutarate + L-Isoleucine <=> L-Glutamate + 3MOP  (cytosol)
   Genes: ftu:FTT_0251

12. BRANCHED-CHAINAMINOTRANSFERLEU-RXN, EC 2.6.1.42, 2.6.1.6, 2.6.1.67
   2-Oxoglutarate + L-Leucine <=> L-Glutamate + 4MOP  (cytosol)
   Genes: ftu:FTT_0251

13. 3-methyl-2-oxobutanoate dehydrogenase, 4-Methyl-2-oxopentanoate transforming, EC 1.2.4.4
   4MOP + TPP + H+ <=> 3-Methyl-1-hydroxybutyl-TPP + CO2  (cytosol)
   Genes: phm:PSMK_10410

14. rxn07433, EC 1.2.4.4
   Lipoamide + 3-Methyl-1-hydroxybutyl-TPP <=> S-(3-Methylbutanoyl)-dihydrolipoamide-E + TPP + H+  (cytosol)
   Genes: phm:PSMK_10410

15. rxn07435, EC 1.2.4.4
   2-Methyl-1-hydroxybutyl-TPP + Lipoamide <=> S-(2-Methylbutanoyl)-dihydrolipoamide-E + TPP + H+  (cytosol)
   Genes: phm:PSMK_10410

16. 3-methyl-2-oxobutanoate dehydrogenase, 3-Methyl-2-oxopentanoate transforming, EC 1.2.4.4
   3MOP + TPP + H+ <=> CO2 + 2-Methyl-1-hydroxybutyl-TPP  (cytosol)
   Genes: phm:PSMK_10410

17. 3-methyl-2-oxobutanoate dehydrogenase, 2-Methyl-1-hydroxypropyl-ThPP transforming, EC 1.2.4.4
   2-Methyl-1-hydroxypropyl-TPP + Lipoamide <=> TPP + S-(2-Methylpropionyl)-dihydrolipoamide  (cytosol)
   Genes: phm:PSMK_10410

18. 3-methyl-2-oxobutanoate dehydrogenase, EC 1.2.4.4
   TPP + H+ + 3-Methyl-2-oxobutanoate <=> CO2 + 2-Methyl-1-hydroxypropyl-TPP  (cytosol)
   Genes: phm:PSMK_10410

Genes: ftu:FTT_1529, dex:HWD60_13890, ftu:FTT_1531, phm:PSMK_10410, ftq:RO31_1964, ftu:FTT_0552, ftu:FTT_0251

Subsystem: Valine, leucine and isoleucine degradation